A KEGG organism pathway
Organism: Wolbachia endosymbiont of Chrysomya megacephala (Prokaryotes > Bacteria > Alphaproteobacteria > Wolbachia)
Derived from the reference map by orthology, which does not show that the pathway is active here.

[Reactions]
* Nicotinate D-ribonucleotide => Nicotinate D-ribonucleoside. Nicotinate D-ribonucleotide + H2O <=> Nicotinate D-ribonucleoside + Orthophosphate (R03346, EC 3.1.3.5). Catalysed by 5'/3'-nucleotidase: CAI20_01020.
* NAD+ => NADP+. ATP + NAD+ <=> ADP + NADP+ (R00104, EC 2.7.1.23). Catalysed by NAD+ kinase: CAI20_00745.
* Nicotinamide D-ribonucleotide => Nicotinamide-beta-riboside. Nicotinamide D-ribonucleotide + H2O <=> Nicotinamide-beta-riboside + Orthophosphate (R02323, EC 3.1.3.5). Catalysed by 5'/3'-nucleotidase: CAI20_01020.

This pathway is Nicotinate and nicotinamide metabolism - Wolbachia endosymbiont of Chrysomya megacephala.
KEGG pathway wem00760
Class: Metabolism > Metabolism of cofactors and vitamins
